Aromatic Compounds Degradation, B Ketoadipate pathway in an organism or community that the file does not name
Subsystem of SRR9274600.asm1 (Gibbons-Lab/2021_microbiome_course_data), a genome-scale metabolic model of an organism or community that the file does not name. It holds 5 reactions.
The model file names no subsystems; reactions are grouped by the subsystem or pathway that their identifiers have in BiGG, VMH, KEGG or MetaCyc, so a group may be only a fragment of its pathway.

reaction | equation | compartment | EC | gene rule | PMID
DHSKDH: Dehydroshikimate dehydratase | 3-Dehydroshikimate => 3,4-Dihydroxybenzoate + H2O | cytosol | 4.2.1.118 | - | -
PCADYOX: Protocatechuate 3 4 dioxygenase | 3,4-Dihydroxybenzoate + O2 => Cis,cis-Butadiene-1,2,4-tricarboxylate + 2 H+ | cytosol | 1.13.11.3 | - | -
MUCCY_kt: 3 carboxy cis cis muconate cycloisomerase | Cis,cis-Butadiene-1,2,4-tricarboxylate + H+ => 4-Carboxymuconolactone | cytosol | 5.5.1.2 | - | -
OXOAEL: 3-oxoadipate enol-lactone hydrolase | 5-Oxo-4,5-dihydrofuran-2-acetate + H2O => 3-Oxoadipate + H+ | cytosol | 3.1.1.24 | - | -
3OADPCOAT: 3-oxoadipate CoA-transferase | 3-Oxoadipate + Succinyl-CoA => 3-Oxoadipyl-CoA + Succinate | cytosol | 2.8.3.6 | - | -